Cardiolipin Biosynthesis CL(18:2(9Z,12Z)/18:3(9Z,12Z,15Z)/20:1(11Z)/22:1(13Z)) (SMP0081980, PW082996)

Organism: Arabidopsis thaliana
Category: Metabolite Pathway / Metabolic

Summary
Cardiolipin (CL) is an important component of the inner mitochondrial membrane, and it is essential for the optimal function of numerous enzymes that are involved in mitochondrial energy metabolism (Wikipedia). Cardiolipin biosynthesis occurs mainly in the mitochondria. All membrane-localized enzymes are coloured dark green in the image. First, dihydroxyacetone phosphate (or glycerone phosphate) from glycolysis is used by the chloroplastic enzyme glycerol-3-phosphate dehydrogenase [NAD(+)] to synthesize sn-glycerol 3-phosphate. Second, the mitochondrial enzyme glycerol-3-phosphate acyltransferase esterifies an acyl-group to the sn-1 position of sn-glycerol 3-phosphate to form 1-acyl-sn-glycerol 3-phosphate (lysophosphatidic acid or LPA). Third, the enzyme 1-acyl-sn-glycerol-3-phosphate acyltransferase converts LPA into phosphatidic acid (PA or 1,2-diacyl-sn-glycerol 3-phosphate) by esterifying an acyl-group to the sn-2 position of the glycerol backbone. PA is then transferred to the inner mitochondrial membrane to continue cardiolipin synthesis. Fourth, magnesium-dependent phosphatidate cytidylyltransferase catalyzes the conversion of PA into CDP-diacylglycerol. Fifth, CDP-diacylglycerol--glycerol-3-phosphate 3-phosphatidyltransferase synthesizes phosphatidylglycerophosphate (PGP). Sixth, phosphatidylglycerophosphatase and protein-tyrosine phosphatase dephosphorylates PGP to form phosphatidylglycerol (PG). Last, cardiolipin synthase catalyzes the synthesis of cardiolipin by transferring a phosphatidyl group from a second CDP-diacylglycerol to PG. It requires a divalent metal cation cofactor.

Reactions
1. NADH + Dihydroxyacetone phosphate + Hydrogen Ion => NAD + Glycerol 3-phosphate; enzyme: Glycerol-3-phosphate dehydrogenase [NAD(+)], chloroplastic (DHAPRD)
2. Linoleoyl-CoA + Glycerol 3-phosphate => Coenzyme A + LPA(18:2(9Z,12Z)/0:0); enzyme: glycerol-3-phosphate acyltransferase 1 (GPAT1)
3. alpha-Linolenoyl-CoA + LPA(18:2(9Z,12Z)/0:0) => PA(18:2(9Z,12Z)/18:3(9Z,12Z,15Z)) + Coenzyme A; enzyme: 1-acyl-sn-glycerol-3-phosphate acyltransferase 3 (LPAT3)
4. Transport: PA(18:2(9Z,12Z)/18:3(9Z,12Z,15Z)) [Mitochondrial Outer Membrane] => PA(18:2(9Z,12Z)/18:3(9Z,12Z,15Z)) [Mitochondrial Inner Membrane]
5. PA(18:2(9Z,12Z)/18:3(9Z,12Z,15Z)) + Cytidine triphosphate => CDP-DG(18:2(9Z,12Z)/18:3(9Z,12Z,15Z)) + Pyrophosphate; enzyme: Phosphatidate cytidylyltransferase 1 (CDS1); EC 2.7.7.41
6. CDP-DG(18:2(9Z,12Z)/18:3(9Z,12Z,15Z)) + Glycerol 3-phosphate => Cytidine monophosphate + PGP(18:2(9Z,12Z)/18:3(9Z,12Z,15Z)); enzyme: CDP-diacylglycerol--glycerol-3-phosphate 3-phosphatidyltransferase 1, chloroplastic (PGP1); EC 2.7.8.5
7. Water + PGP(18:2(9Z,12Z)/18:3(9Z,12Z,15Z)) => PG(18:2(9Z,12Z)/18:3(9Z,12Z,15Z)) + Phosphate; enzyme: Putative dual specificity protein phosphatase DSP8 (AT2G35680)
8. PG(18:2(9Z,12Z)/18:3(9Z,12Z,15Z)) + CDP-DG(20:1(11Z)/22:1(13Z)) => Cytidine monophosphate + CL(18:2(9Z,12Z)/18:3(9Z,12Z,15Z)/20:1(11Z)/22:1(13Z)); enzyme: Cardiolipin synthase (CMP-forming), mitochondrial (CLS)

Linked pathways
Glycolysis via Dihydroxyacetone phosphate

Proteins
Cardiolipin synthase (CMP-forming), mitochondrial (CLS, Q93YW7); Phosphatidate cytidylyltransferase 1 (CDS1, O04928); 1-acyl-sn-glycerol-3-phosphate acyltransferase 3 (LPAT3, Q9SYC8); Putative dual specificity protein phosphatase DSP8 (AT2G35680, Q9ZQP1); glycerol-3-phosphate acyltransferase 1 (GPAT1, Q9SHJ5); CDP-diacylglycerol--glycerol-3-phosphate 3-phosphatidyltransferase 1, chloroplastic (PGP1, O80952); Glycerol-3-phosphate dehydrogenase [NAD(+)] 1, chloroplastic (DHAPRD, Q9SCX9)

Metabolites
CDP-DG(18:2(9Z,12Z)/18:3(9Z,12Z,15Z)); CDP-DG(20:1(11Z)/22:1(13Z)); CL(18:2(9Z,12Z)/18:3(9Z,12Z,15Z)/20:1(11Z)/22:1(13Z)); Coenzyme A; Cytidine monophosphate; Cytidine triphosphate; Dihydroxyacetone phosphate; Glycerol 3-phosphate; Hydrogen Ion; LPA(18:2(9Z,12Z)/0:0); Linoleoyl-CoA; NAD; NADH; PA(18:2(9Z,12Z)/18:3(9Z,12Z,15Z)); PG(18:2(9Z,12Z)/18:3(9Z,12Z,15Z)); PGP(18:2(9Z,12Z)/18:3(9Z,12Z,15Z)); Phosphate; Pyrophosphate; Water; alpha-Linolenoyl-CoA

References
PMID 22409430, PMID 22303259, PMID 9628582, PMID 27862469, PMID 14593172, PMID 12897259, PMID 11130712, PMID 14993207, PMID 9085581, PMID 12068104, PMID 10617197